# Cationic antimicrobial peptide (CAMP) resistance - Burkholderia multivorans DDS 15A-1
KEGG pathway bmk01503
Organism: Burkholderia multivorans DDS 15A-1 (Prokaryotes > Bacteria > Betaproteobacteria > Burkholderia)
Projected from a reference pathway through KEGG orthologs, so not all of it need apply to this organism.
Class: Human Diseases > Drug resistance: antimicrobial

Cationic antimicrobial peptides (CAMPs) play an important role in host defense against microbial infection and are key components of the innate immune response. These are found among all classes of life ranging from prokaryotes to humans. In addition to the natural peptides, thousands of synthetic variants have been produced. CAMPs weaken the integrity of the bacterial inner and outer membranes and subsequently kill bacterial cells. On the other hand, bacteria have developed a number of mechanisms against CAMPs. These resistance mechanisms include decreased affinity to CAMPs by substitution of anionic cell surface constituents with cationic molecules; biosynthesis and crosslinking of cell envelope components; external trapping mechanisms that bind or neutralize the CAMPs by direct secretion of proteins, or the release of CAMPs binding molecules from the host cell surface; membrane efflux pumps; and production of peptidases.

[Interactions and regulation (reference wiring, genes placed by orthology)]
mepA binds DM80_2357 [acrB].
The complex of mepA + DM80_2357 [acrB] binds DM80_297 [tolC]/DM80_5281 [tolC].
lpxA activates KDO2-lipid A.

[Genes]
arnC (DM80_3166): undecaprenyl-phosphate 4-deoxy-4-formamido-L-arabinose transferase [K10012; EC 2.4.2.53]
DM80_3163: polysaccharide deacetylase family protein [K13014; EC 3.5.1.-]
DM80_2401: N-acetylmuramoyl-L-alanine amidase family protein [K01448; EC 3.5.1.28]
DM80_2350: peptidase Do family protein [K04771; EC 3.4.21.107]
DM80_5960: trypsin-like peptidase domain protein [K04771; EC 3.4.21.107]
DM80_511: peptidase Do family protein [K04771; EC 3.4.21.107]
DM80_5453: PDZ domain protein [K04771; EC 3.4.21.107]
dsbA (DM80_1998): disulfide interchange protein DsbA [K03673; EC 1.8.4.15]
DM80_2892: cyclophilin type peptidyl-prolyl cis-trans isomerase/CLD family protein [K03767; EC 5.2.1.8]
mepA (DM80_2356): multidrug/solvent efflux pump periplasmic linker protein mepA [K03585]
DM80_2357: RND transporter, hydrophobe/amphiphile efflux-1 family protein [K18138]
DM80_297: outer membrane efflux family protein [K12340]
DM80_5281: outer membrane efflux family protein [K12340]
lpxA (DM80_2968): acyl-[acyl-carrier-protein]-UDP-N-acetylglucosamine O-acyltransferase [K00677; EC 2.3.1.129]
DM80_5465: hypothetical protein [K14205; EC 2.3.2.3]
